# Cardiolipin Biosynthesis CL(i-13:0/18:2(9Z,11Z)/i-20:0/a-21:0) (SMP0055194, PW056102)

Organism: Homo sapiens
Category: Disease

## Description
Cardiolipin (CL) is an important component of the inner mitochondrial membrane where it constitutes about 20% of the total lipid composition. It is essential for the optimal function of numerous enzymes that are involved in mitochondrial energy metabolism. (Wikipedia) Cardiolipin biosynthesis occurs mainly in the mitochondria, but there also exists an alternative synthesis route for CDP-diacylglycerol that takes place in the endoplasmic reticulum. This second route may supplement this pathway. All membrane-localized enzymes are coloured dark green in the image. First, dihydroxyacetone phosphate (or glycerone phosphate) from glycolysis is used by the cytosolic enzyme glycerol-3-phosphate dehydrogenase [NAD(+)] to synthesize sn-glycerol 3-phosphate. Second, the mitochondrial outer membrane enzyme glycerol-3-phosphate acyltransferase esterifies an acyl-group to the sn-1 position of sn-glycerol 3-phosphate to form 1-acyl-sn-glycerol 3-phosphate (lysophosphatidic acid or LPA). Third, the enzyme 1-acyl-sn-glycerol-3-phosphate acyltransferase converts LPA into phosphatidic acid (PA or 1,2-diacyl-sn-glycerol 3-phosphate) by esterifying an acyl-group to the sn-2 position of the glycerol backbone. PA is then transferred to the inner mitochondrial membrane to continue cardiolipin synthesis. Fourth, magnesium-dependent phosphatidate cytidylyltransferase catalyzes the conversion of PA into CDP-diacylglycerol. Fifth, CDP-diacylglycerol--glycerol-3-phosphate 3-phosphatidyltransferase synthesizes phosphatidylglycerophosphate (PGP). Sixth, phosphatidylglycerophosphatase and protein-tyrosine phosphatase dephosphorylates PGP to form phosphatidylglycerol (PG). Last, cardiolipin synthase catalyzes the synthesis of cardiolipin by transferring a phosphatidyl group from a second CDP-diacylglycerol to PG. It requires a divalent metal cation cofactor. Newly synthesized cardiolipins undergo remodeling, a process carried out by the enzyme tafazzin. A mutated tafazzin gene disrupts this post-synthetic remodeling and causes Barth syndrome (BTHS), an X-linked human disease (PMID: 16973164). BTHS patients seem to lack acyl specificity and consequently, many potential cardiolipin species can exist (PMID: 16226238).

## Proteins
Phosphatidate cytidylyltransferase 2 (CDS2, O95674); Cardiolipin synthase (CRLS1, Q9UJA2); CDP-diacylglycerol--glycerol-3-phosphate 3-phosphatidyltransferase, mitochondrial (PGS1, Q32NB8); Glycerol-3-phosphate acyltransferase 1, mitochondrial (GPAM, Q9HCL2); Glycerol-3-phosphate dehydrogenase [NAD(+)], cytoplasmic (GPD1, P21695); Phosphatidylglycerophosphatase and protein-tyrosine phosphatase 1 (PTPMT1, Q8WUK0); 1-acyl-sn-glycerol-3-phosphate acyltransferase epsilon (AGPAT5, Q9NUQ2)

## Metabolites
(9Z,11Z)-Octadecadienoyl-CoA; CDP-DG(i-13:0/18:2(9Z,11Z)); CDP-DG(i-20:0/a-21:0); CL(i-13:0/18:2(9Z,11Z)/i-20:0/a-21:0); Coenzyme A; Cytidine monophosphate; Cytidine triphosphate; Dihydroxyacetone phosphate; Glycerol 3-phosphate; Hydrogen Ion; Isotridecanoyl-CoA; LPA(i-13:0/0:0); NAD; NADH; PA(i-13:0/18:2(9Z,11Z)); PG(i-13:0/18:2(9Z,11Z)); PGP(i-13:0/18:2(9Z,11Z)); Phosphate; Pyrophosphate; Water

## Reactions and transport
1. NADH + Dihydroxyacetone phosphate + Hydrogen Ion => NAD + Glycerol 3-phosphate; enzyme: Glycerol-3-phosphate dehydrogenase [NAD(+)], cytoplasmic (GPD1)
2. Isotridecanoyl-CoA + Glycerol 3-phosphate => Coenzyme A + LPA(i-13:0/0:0); enzyme: Glycerol-3-phosphate acyltransferase 1, mitochondrial (GPAM)
3. LPA(i-13:0/0:0) + (9Z,11Z)-Octadecadienoyl-CoA => PA(i-13:0/18:2(9Z,11Z)) + Coenzyme A; enzyme: 1-acyl-sn-glycerol-3-phosphate acyltransferase epsilon (AGPAT5)
4. PA(i-13:0/18:2(9Z,11Z)) + Cytidine triphosphate => CDP-DG(i-13:0/18:2(9Z,11Z)) + Pyrophosphate; enzyme: Phosphatidate cytidylyltransferase 2 (CDS2); EC 2.7.7.41
5. CDP-DG(i-13:0/18:2(9Z,11Z)) + Glycerol 3-phosphate => Cytidine monophosphate + PGP(i-13:0/18:2(9Z,11Z)); enzyme: CDP-diacylglycerol--glycerol-3-phosphate 3-phosphatidyltransferase, mitochondrial (PGS1); EC 2.7.8.5
6. Water + PGP(i-13:0/18:2(9Z,11Z)) => PG(i-13:0/18:2(9Z,11Z)) + Phosphate; enzyme: Phosphatidylglycerophosphatase and protein-tyrosine phosphatase 1 (PTPMT1)
7. PG(i-13:0/18:2(9Z,11Z)) + CDP-DG(i-20:0/a-21:0) => Cytidine monophosphate + CL(i-13:0/18:2(9Z,11Z)/i-20:0/a-21:0); enzyme: Cardiolipin synthase (CRLS1)

## Linked pathways
Glycolysis via Dihydroxyacetone phosphate

## References
PMID 16678169, PMID 21173190, PMID 22409430, PMID 18238778, PMID 16460752, PMID 24549054, PMID 7772607, PMID 14702039, PMID 17974005